Glycine, serine and threonine metabolism in Fusobacterium nucleatum subsp. nucleatum ATCC 23726
Subsystem of 525283.9 (emmamglass/PATHGENN), a genome-scale metabolic model of Fusobacterium nucleatum subsp. nucleatum ATCC 23726. It holds 16 reactions and 16 genes.
The model file names no subsystems; reactions are grouped by the subsystem or pathway that their identifiers have in BiGG, VMH, KEGG or MetaCyc, so a group may be only a fragment of its pathway.
Identifiers like echi:FKX85_16955 are KEGG genes, often of other species, which seem to stand in for this genome's matching genes.

1. N2-acetyl-L-2,4-diaminobutanoate amidohydrolase (rxn16642_c), EC 3.5.1.-, 3.5.1.125
   (2S)-2-acetamido-4-aminobutanoate + H2O ⇌ Acetate + L-2,4-Diaminobutyrate  (cytosol)
   Genes: echi:FKX85_16955

2. L-2,4-diaminobutyrate acetyltransferase (rxn04787_c), EC 2.3.1.178
   Acetyl-CoA + L-2,4-Diaminobutyrate → N-gamma-Acetyldiaminobutyrate + CoA + H+  (cytosol)
   Genes: ahs:AHALO_1552

3. Creatine amidinohydrolase (rxn01142_c), EC 3.5.3.3
   Creatine + H2O → Urea + Sarcosine  (cytosol)
   Genes: cfn:CFAL_02435

4. SARCOX-RXN (rxn31075_c), EC 1.5.3.1
   H2O + O2 + Sarcosine → Formaldehyde + H2O2 + Glycine  (cytosol)
   Genes: ctc:CTC_02435

5. Rxn0-5234.M.Chlamyexp.L-Allo-Threonine (rxn38981_c), EC 4.1.2.48, 4.1.2.49, 4.1.2.5
   L-Allothreonine ⇌ Glycine + Acetaldehyde  (cytosol)
   Genes: fnu:FN0810

6. Threonine Aldolase (rxn35214_c), EC 4.1.2.5
   L-Threonine ⇌ Glycine + Acetaldehyde  (cytosol)
   Genes: fnu:FN0810

7. 5,10-Methylenetetrahydrofolate:glycine hydroxymethyltransferase (rxn38130_c), EC 2.1.2.1
   L-Serine + Tetrahydrofolate ⇌ H2O + Glycine + 5-10-Methylenetetrahydrofolate  (cytosol)
   Genes: fnc:HMPREF0946_01282

8. L-O-Phosphoserine phosphohydrolase (rxn30983_c), EC 3.1.3.3
   phosphoserine + H2O → L-Serine + Phosphate  (cytosol)
   Genes: bwd:CT694_11075

9. Tryptophan Synthase (rxn33994_c), EC 4.2.1.20
   L-Serine + Indoleglycerol phosphate ⇌ H2O + L-Tryptophan + Glyceraldehyde3-phosphate  (cytosol)
   Genes: fne:FSDG_01183

10. L-Serine Ammonia-Lyase (rxn32961_c), EC 4.2.1.13, 4.3.1.17, 4.3.1.19
   L-Serine → NH3 + Pyruvate  (cytosol)
   Genes: fnu:FN1106 or fnu:FN1411

11. Cdp-Diacylglycerol:L-Serine 3-Phosphatidyltransferase (rxn06044_c), EC 2.7.8.8
   L-Serine + CDP-diacylglycerol ⇌ CMP + H+ + ps_BS  (cytosol)
   Genes: fnu:FN0991

12. ATP:L-homoserine O-phosphotransferase (rxn38153_c), EC 2.7.1.39
   L-Homoserine + ATP → O-Phospho-L-homoserine + ADP + H+  (cytosol)
   Genes: fnu:FN0922

13. Aspartate-Semialdehyde Dehydrogenase (rxn33374_c), EC 1.2.1.11
   4-Phospho-L-aspartate + NADPH + H+ ⇌ L-Aspartate4-semialdehyde + NADP + Phosphate  (cytosol)
   Genes: kci:CKCE_0405

14. D-Serine Ammonia-Lyase (rxn32727_c), EC 4.3.1.18
   D-Serine → NH3 + Pyruvate  (cytosol)
   Genes: fnu:FN0553 or vsh:BSZ05_20300

15. L-serine dehydratase (rxn30143_c), EC 4.3.1.19
   L-Threonine → NH3 + 2-Oxobutyrate  (cytosol)
   Genes: fnu:FN1411

16. Phosphoglycerate Dehydrogenase (rxn31801_c), EC 1.1.1.95
   NAD + 3-Phosphoglycerate ⇌ 3-Phosphonooxypyruvate + NADH + H+  (cytosol)
   Genes: fnu:FN0965

Genes: echi:FKX85_16955, cfn:CFAL_02435, bwd:CT694_11075, fne:FSDG_01183, fnu:FN0922, fnu:FN0810, fnu:FN1106, fnu:FN1411, kci:CKCE_0405, fnu:FN0553, vsh:BSZ05_20300, ctc:CTC_02435, fnc:HMPREF0946_01282, ahs:AHALO_1552, fnu:FN0965, fnu:FN0991